Phenylobacterium-zucineum (paromita98/RECONSTRUCTION-OF-GENOME-SCALE-METABOLIC-MODEL): CDP-diacylglycerol biosynthesis III
Organism: Phenylobacterium zucineum
34 reactions and 1 gene.

reaction | equation | compartment | EC | gene rule | PMID
sn-Glycerol-3-phosphate:NAD+ 2-oxidoreductase | H+ + NADH + Glycerone-phosphate → NAD + Glycerol-3-phosphate | cytosol | 1.1.1.94 | NC_011144_1_3856386_3857354 | -
sn-Glycerol-3-phosphate:NADP+ 2-oxidoreductase | H+ + NADPH + Glycerone-phosphate → NADP + Glycerol-3-phosphate | cytosol | 1.1.1.94 | NC_011144_1_3856386_3857354 | -
Acyl-CoA:2-acyl-sn-glycerol-3-phosphate O-acyltransferase | Acyl-CoA + 2-Acyl-sn-glycerol 3-phosphate → H+ + CoA + 1,2-diacyl-sn-glycerol 3-phosphate | cytosol | 2.3.1.51 | - | -
CTP:phosphatidate cytidyltransferase | CTP + 1,2-diacyl-sn-glycerol 3-phosphate ⇌ H+ + PPi + CDP-diacylglycerol | cytosol | 2.7.7.41 | - | -
1-tetradecanoyl-sn-glycerol 3-phosphate O-acyltransferase (n-C12:0) | H+ + Dodecanoyl-ACP + 1-dodecanoyl-sn-glycerol 3-phosphate → ACP + 1,2-didodecanoyl-sn-glycerol 3-phosphate | cytosol | 2.3.1.51 | - | -
1-tetradecanoyl-sn-glycerol 3-phosphate O-acyltransferase (n-C14:0) | H+ + Myristoyl-ACP + 1-tetradecanoyl-sn-glycerol 3-phosphate ⇌ ACP + 1,2-ditetradecanoyl-sn-glycerol 3-phosphate | cytosol | 2.3.1.51 | - | -
CDP-diacylglycerol synthetase (n-C14:0) | CTP + 1,2-ditetradecanoyl-sn-glycerol 3-phosphate → H+ + PPi + CDP-1,2-ditetradecanoylglycerol | cytosol | 2.7.7.41 | - | -
CDP-diacylglycerol synthetase (n-C12:0) | CTP + 1,2-didodecanoyl-sn-glycerol 3-phosphate → H+ + PPi + CDP-1,2-didodecanoylglycerol | cytosol | 2.7.7.41 | - | -
1-tetradec-7-enoyl-sn-glycerol 3-phosphate O-acyltransferase (n-C14:1) | Tetradecenoyl-ACP + 1-tetradec-7-enoyl-sn-glycerol 3-phosphate → ACP + 1,2-ditetradec-7-enoyl-sn-glycerol 3-phosphate | cytosol | 2.3.1.51 | - | -
CDP-diacylglycerol synthetase (n-C14:1) | CTP + 1,2-ditetradec-7-enoyl-sn-glycerol 3-phosphate → H+ + PPi + CDP-1,2-ditetradec-7-enoylglycerol | cytosol | 2.7.7.41 | - | -
1-hexadecanoyl-sn-glycerol 3-phosphate O-acyltransferase (n-C16:0) | Palmitoyl-ACP + 1-hexadecanoyl-sn-glycerol 3-phosphate → ACP + 1,2-dihexadecanoyl-sn-glycerol 3-phosphate | cytosol | 2.3.1.51 | - | -
CDP-diacylglycerol synthetase (n-C16:0) | CTP + 1,2-dihexadecanoyl-sn-glycerol 3-phosphate → H+ + PPi + CDP-1,2-dihexadecanoylglycerol | cytosol | 2.7.7.41 | - | -
1-hexadec-7-enoyl-sn-glycerol 3-phosphate O-acyltransferase (n-C16:1) | Hexadecenoyl-ACP + 1-hexadec-9-enoyl-sn-glycerol 3-phosphate → ACP + 1,2-dihexadec-9-enoyl-sn-glycerol 3-phosphate | cytosol | 2.3.1.51 | - | -
CDP-diacylglycerol synthetase (n-C16:1) | CTP + 1,2-dihexadec-9-enoyl-sn-glycerol 3-phosphate → H+ + PPi + CDP-1,2-dihexadec-9-enoylglycerol | cytosol | 2.7.7.41 | - | -
1-octadecanoyl-sn-glycerol 3-phosphate O-acyltransferase (n-C18:0) | H+ + Octadecanoyl-ACP + 1-octadecanoyl-sn-glycerol 3-phosphate → ACP + 1,2-dioctadecanoyl-sn-glycerol 3-phosphate | cytosol | 2.3.1.51 | - | -
CDP-diacylglycerol synthetase (n-C18:0) | CTP + 1,2-dioctadecanoyl-sn-glycerol 3-phosphate → H+ + PPi + CDP-1,2-dioctadecanoylglycerol | cytosol | 2.7.7.41 | - | -
1-octadec-7-enoyl-sn-glycerol 3-phosphate O-acyltransferase (n-C18:1) | Octadecenoyl-ACP + 1-octadec-11-enoyl-sn-glycerol 3-phosphate → ACP + 1,2-dioctadec-11-enoyl-sn-glycerol 3-phosphate | cytosol | 2.3.1.51 | - | -
CDP-diacylglycerol synthetase (n-C18:1) | CTP + 1,2-dioctadec-11-enoyl-sn-glycerol 3-phosphate → H+ + PPi + CDP-1,2-dioctadec-11-enoylglycerol | cytosol | 2.7.7.41 | - | -
palmitoyl-1-acylglycerol-3-phosphate O-acyltransferase | Palmitoyl-CoA + 1-hexadecanoyl-sn-glycerol 3-phosphate → CoA + 1,2-dihexadecanoyl-sn-glycerol 3-phosphate | cytosol | 2.3.1.51 | - | -
myristoyl-1-acylglycerol-3-phosphate O-acyltransferase | H+ + Myristoyl-CoA + 1-tetradecanoyl-sn-glycerol 3-phosphate → CoA + 1,2-ditetradecanoyl-sn-glycerol 3-phosphate | cytosol | 2.3.1.51 | - | -
stearoyl-1-acylglycerol-3-phosphate O-acyltransferase | H+ + strcoa + 1-octadecanoyl-sn-glycerol 3-phosphate → CoA + 1,2-dioctadecanoyl-sn-glycerol 3-phosphate | cytosol | 2.3.1.51 | - | -
isoheptadecanoyl-1-acylglycerol-3-phosphate O-acyltransferase | fa11coa + 1-isoheptadecanoyl-sn-glycerol 3-phosphate → H+ + CoA + 1,2-diisoheptadecanoyl-sn-glycerol 3-phosphate | cytosol | 2.3.1.51 | - | -
isoheptadecanoyl-phosphatidate cytidylyltransferase | CTP + 1,2-diisoheptadecanoyl-sn-glycerol 3-phosphate ⇌ H+ + PPi + CDP-1,2-diisoheptadecanoylglycerol | cytosol | 2.7.7.41 | - | -
anteisoheptadecanoyl-1-acylglycerol-3-phosphate O-acyltransferase | fa12coa + 1-anteisoheptadecanoyl-sn-glycerol 3-phosphate → H+ + CoA + 1,2-dianteisoheptadecanoyl-sn-glycerol 3-phosphate | cytosol | 2.3.1.51 | - | -
anteisoheptadecanoyl-phosphatidate cytidylyltransferase | CTP + 1,2-dianteisoheptadecanoyl-sn-glycerol 3-phosphate ⇌ H+ + PPi + CDP-1,2-dianteisoheptadecanoylglycerol | cytosol | 2.7.7.41 | - | -
isotetradecanoyl-1-acylglycerol-3-phosphate O-acyltransferase | fa1coa + 1-isotetradecanoyl-sn-glycerol 3-phosphate → H+ + CoA + 1,2-diisotetradecanoyl-sn-glycerol 3-phosphate | cytosol | 2.3.1.51 | - | -
isotetradecanoyl-phosphatidate cytidylyltransferase | CTP + 1,2-diisotetradecanoyl-sn-glycerol 3-phosphate ⇌ H+ + PPi + CDP-1,2-diisotetradecanoylglycerol | cytosol | 2.7.7.41 | - | -
isopentadecanoyl-1-acylglycerol-3-phosphate O-acyltransferase | fa3coa + 1-isopentadecanoyl-sn-glycerol 3-phosphate → H+ + CoA + 1,2-diisopentadecanoyl-sn-glycerol 3-phosphate | cytosol | 2.3.1.51 | - | -
isopentadecanoyl-phosphatidate cytidylyltransferase | CTP + 1,2-diisopentadecanoyl-sn-glycerol 3-phosphate ⇌ H+ + PPi + CDP-1,2-diisopentadecanoylglycerol | cytosol | 2.7.7.41 | - | -
anteisopentadecanoyl-1-acylglycerol-3-phosphate O-acyltransferase | fa4coa + 1-anteisopentadecanoyl-sn-glycerol 3-phosphate → H+ + CoA + 1,2-dianteisopentadecanoyl-sn-glycerol 3-phosphate | cytosol | 2.3.1.51 | - | -
anteisopentadecanoyl-phosphatidate cytidylyltransferase | CTP + 1,2-dianteisopentadecanoyl-sn-glycerol 3-phosphate ⇌ H+ + PPi + CDP-1,2-dianteisopentadecanoylglycerol | cytosol | 2.7.7.41 | - | -
isohexadecanoyl-1-acylglycerol-3-phosphate O-acyltransferase | fa6coa + 1-isohexadecanoyl-sn-glycerol 3-phosphate → H+ + CoA + 1,2-diisohexadecanoyl-sn-glycerol 3-phosphate | cytosol | 2.3.1.51 | - | -
isohexadecanoyl-phosphatidate cytidylyltransferase | CTP + 1,2-diisohexadecanoyl-sn-glycerol 3-phosphate ⇌ H+ + PPi + CDP-1,2-diisohexadecanoylglycerol | cytosol | 2.7.7.41 | - | -
CDP-2-O-(3'-hydroxy)geranyl-3-O-geranyl-sn-glycerol synthase | CTP + 2-O-(3’-hydroxy)geranyl-3-O-geranyl-sn-glycerol → PPi + CDP-2-O-(3’-hydroxy)geranyl-3-O-geranyl-sn-glycerol | cytosol | 2.7.7.41 | - | -